Riboflavin metabolism in Lactiplantibacillus plantarum
Subsystem of Lactobacillus plantarum strain SRCM102022 (Tjmoutinho/Lactobacillus), a genome-scale metabolic model of Lactiplantibacillus plantarum. It holds 8 reactions and 6 genes.
The model file names no subsystems; reactions are grouped by the subsystem or pathway that their identifiers have in BiGG, VMH, KEGG or MetaCyc, so a group may be only a fragment of its pathway.

reaction | equation | compartment | EC | gene rule | PMID
D-ribulose 5-phosphate formate-lyase (L-3,4-dihydroxybutan-2-one 4-phosphate-forming) | D-Ribulose5-phosphate -> Formate + H+ + 3-4-dihydroxy-2-butanone4-phosphate | cytosol | 4.1.99.12 | 1590_._481_._peg_._1229 and 1590_._481_._peg_._1229 | -
5-amino-6-(D-ribitylamino)uracil butanedionetransferase | 4--1-D-Ribitylamino-5-aminouracil + 3-4-dihydroxy-2-butanone4-phosphate <-> 2 H2O + Phosphate + H+ + 6-7-Dimethyl-8--1-D-ribityllumazine | cytosol | 2.5.1.78 | 1590_._481_._peg_._1230 | -
6,7-Dimethyl-8-(1-D-ribityl)lumazine:6,7-dimethyl-8-(1-D-ribityl)lumazine 2,3-butanediyltransferase | H+ + 2 6-7-Dimethyl-8--1-D-ribityllumazine -> Riboflavin + 4--1-D-Ribitylamino-5-aminouracil | cytosol | 2.5.1.9 | 1590_._481_._peg_._1228 | -
ATP:riboflavin 5'-phosphotransferase | ATP + Riboflavin <-> ADP + FMN + H+ | cytosol | 2.7.1.26 | (1590_._481_._peg_._1720 or 1590_._481_._peg_._740) and (1590_._481_._peg_._1720 or 1590_._481_._peg_._740) | -
ATP:FMN adenylyltransferase | ATP + FMN -> PPi + FAD | cytosol | 2.7.7.2 | (1590_._481_._peg_._1720 or 1590_._481_._peg_._740) and (1590_._481_._peg_._1720 or 1590_._481_._peg_._740) | -
GTP 7,8-8,9-dihydrolase (diphosphate-forming) | 3 H2O + GTP -> PPi + Formate + 3 H+ + 2,5-Diamino-6-(5'-phosphoribosylamino)-4-pyrimidineone | cytosol | 3.5.4.25 | 1590_._481_._peg_._1229 | -
2,5-Diamino-6-hydroxy-4-(5-phosphoribosylamino)-pyrimidine 2-aminohydrolase | H2O + H+ + 2,5-Diamino-6-(5'-phosphoribosylamino)-4-pyrimidineone -> NH3 + 5-Amino-6--5-phosphoribosylaminouracil | cytosol | 3.5.4.26 | 1590_._481_._peg_._1227 and 1590_._481_._peg_._1227 | -
5-amino-6-(5-phosphoribitylamino)uracil:NADP+ 1'-oxidoreductase | NADP + 5-Amino-6--5-phosphoribitylaminouracil <-> NADPH + H+ + 5-Amino-6--5-phosphoribosylaminouracil | cytosol | 1.1.1.193 | 1590_._481_._peg_._1227 or 1590_._481_._peg_._1227 | -